# De Novo Triacylglycerol Biosynthesis TG(20:0/a-21:0/i-14:0) (SMP0109335, PW110378)

Organism: Bos taurus
Category: Metabolic

## Summary
A triglyceride (TG, triacylglycerol, TAG, or triacylglyceride) is an ester derived from glycerol and three fatty acids. Triglycerides are the main constituents of body fat in humans and other animals, as well as vegetable fat. They are also present in the blood to enable the bidirectional transference of adipose fat and blood glucose from the liver, and are a major component of human skin oils (Wikipedia). De novo biosynthesis of triglycerides is also known as the phosphatidic acid pathway, and it is mainly associated with the liver and adipose tissue. All membrane-localized enzymes are coloured dark green in the image. First, dihydroxyacetone phosphate (or glycerone phosphate) from glycolysis is used by the cytosolic enzyme glycerol-3-phosphate dehydrogenase [NAD(+)] to synthesize sn-glycerol 3-phosphate. Second, the mitochondrial outer membrane enzyme glycerol-3-phosphate acyltransferase esterifies an acyl-group to the sn-1 position of sn-glycerol 3-phosphate to form 1-acyl-sn-glycerol 3-phosphate (lysophosphatidic acid or LPA). The next three steps are localized to the endoplasmic reticulum membrane. The enzyme 1-acyl-sn-glycerol-3-phosphate acyltransferase converts LPA into phosphatidic acid (1,2-diacyl-sn-glycerol 3-phosphate) by esterifying an acyl-group to the sn-2 position of the glycerol backbone. Next, magnesium-dependent phosphatidate phosphatase catalyzes the conversion of phosphatidic acid into diacylglycerol. Last, the enzyme diacylglycerol O-acyltransferase synthesizes triacylglycerol from diacylglycerol and a fatty acyl-CoA.

## Proteins
Glycerol-3-phosphate dehydrogenase [NAD(+)], cytoplasmic (GPD1, Q5EA88); Dihydroxyacetone phosphate acyltransferase (GNPAT, A4IF87); Lipin 1 (LPIN1, E1BPE8); Diacylglycerol O-acyltransferase 1 (DGAT1, Q8MK44); 1-acyl-sn-glycerol-3-phosphate acyltransferase alpha (AGPAT1, Q95JH2)

## Metabolites
Anteisoheneicosanoyl-CoA; Coenzyme A; DG(20:0/a-21:0/0:0); Dihydroxyacetone phosphate; Eicosanoyl-CoA; Glycerol 3-phosphate; Hydrogen Ion; Isotetradecanoyl-CoA; LPA(20:0/0:0); NAD; NADH; PA(20:0/a-21:0); Phosphate; TG(20:0/a-21:0/i-14:0); Water

## Reactions
1. NADH + Dihydroxyacetone phosphate + Hydrogen Ion => NAD + Glycerol 3-phosphate; catalysed by Glycerol-3-phosphate dehydrogenase [NAD(+)], cytoplasmic (GPD1)
2. Eicosanoyl-CoA + Glycerol 3-phosphate => Coenzyme A + LPA(20:0/0:0); catalysed by Dihydroxyacetone phosphate acyltransferase (GNPAT)
3. Transport: LPA(20:0/0:0) [Mitochondrial Outer Membrane] => LPA(20:0/0:0) [Endoplasmic Reticulum Membrane]
4. LPA(20:0/0:0) + Anteisoheneicosanoyl-CoA => Coenzyme A + PA(20:0/a-21:0); catalysed by 1-acyl-sn-glycerol-3-phosphate acyltransferase alpha (AGPAT1)
5. Water + PA(20:0/a-21:0) => DG(20:0/a-21:0/0:0) + Phosphate; catalysed by Lipin 1 (LPIN1)
6. Isotetradecanoyl-CoA + DG(20:0/a-21:0/0:0) => Coenzyme A + TG(20:0/a-21:0/i-14:0); catalysed by Diacylglycerol O-acyltransferase 1 (DGAT1)

## Linked pathways
Glycolysis via Dihydroxyacetone phosphate